One subsystem of NT5049 (franciscozorrilla/melanie_screen_GEMs), a genome-scale metabolic model of an organism or community that the file does not name: 3 reactions and 3 genes.
The model file names no subsystems; reactions are grouped by the subsystem or pathway that their identifiers have in BiGG, VMH, KEGG or MetaCyc, so a group may be only a fragment of its pathway.

- L-2-Amino-3-oxobutanoate + Coenzyme A → Acetyl-CoA + Glycine in the cytosol. Glycine C acetyltransferase  irreversible (EC 2.3.1.37), encoded by NZ_LR699004_1_1445.
- L-Allo-threonine → Acetaldehyde + Glycine in the cytosol. L-allo-Threonine Aldolase (EC 4.1.2.5), encoded by NZ_LR699004_1_1763 or NZ_LR699004_1_3765.
- L-Threonine → Acetaldehyde + Glycine in the cytosol. Threonine aldolase (EC 4.1.2.5), encoded by NZ_LR699004_1_1763 or NZ_LR699004_1_3765.

Genes: NZ_LR699004_1_1445, NZ_LR699004_1_1763, NZ_LR699004_1_3765

Subsystem: Glycine, serine, alanine, and threonine metabolism